SRR9220259.asm1 (Gibbons-Lab/2021_microbiome_course_data), a genome-scale metabolic model of an organism or community that the file does not name: subsystems with one or two reactions
The model file names no subsystems; reactions are grouped by the subsystem or pathway that their identifiers have in BiGG, VMH, KEGG or MetaCyc, so a group may be only a fragment of its pathway.

Alternate Carbon
1. 1,3-propanediol dehydrogenase (13PPDH2_1)
   H+ + L-Lactaldehyde + NADPH <-> 1,3-Propanediol + NADP+  (cytosol)
   Genes: k141_91_23

Pantothenate and CoA biosynthesis
1. 2-dehydropantoate formaldehyde-lyase (3-methyl-2-oxobutanoate-forming) (2DHPFALDL), EC 2.1.2.11, 4.1.2.12
   2-Dehydropantoate <-> 3-Methyl-2-oxobutanoate + Formaldehyde  (cytosol)
   Genes: k141_203_2
2. Pantoate---beta-alanine ligase (PBAL), EC 6.3.2.1
   Beta-Alanine + ATP + (R)-Pantoate -> AMP + H+ + (R)-Pantothenate + Diphosphate  (cytosol)
   Genes: k141_203_3

Ubiquinone and other terpenoid-quinone biosynthesis
1. 2 succinyl 6 hydroxy 2 4 cyclohexadiene 1 carboxylate synthase (2S6HCCi), EC 2.2.1.9, 2.5.1.64, 4.1.1.71, 4.1.3.-, 4.2.99.20
   2-Oxoglutarate + H+ + Isochorismate <-> 2-Succinyl-6-hydroxy-2,4-cyclohexadiene-1-carboxylate + CO2 + Pyruvate  (cytosol)
   Genes: k141_96_80
2. R05611 (OPP)
   All-trans-Heptaprenyl diphosphate + Isopentenyl diphosphate -> All-trans-Octaprenyl diphosphate + Diphosphate  (cytosol)
   Genes: k141_69_36

Alanine, aspartate and glutamate metabolism
1. 3-Aminopropanoate 2-oxoglutarate aminotransferase (3A2OA)
   2-Oxoglutarate + Beta-Alanine <-> L-Glutamate + Malonate semialdehyde  (cytosol)
   Genes: k141_216_53 or k141_43_5

Aromatic Compounds Degradation, B Ketoadipate pathway
1. 3-oxoadipate CoA-transferase (3OADPCOAT), EC 2.8.3.6
   3-Oxoadipate + Succinyl-CoA -> 3-Oxoadipyl-CoA + Succinate  (cytosol)
   Genes: k141_96_31 and k141_96_32

Benzoate degradation
1. 3-oxoadipyl-CoA thiolase (3OXCOAT), EC 2.3.1.16, 2.3.1.174
   CoA + 3-Oxoadipyl-CoA -> Acetyl-CoA + Succinyl-CoA  (cytosol)
   Genes: k141_220_29 or k141_78_90

Urea cycle and metabolism of amino groups
1. 4-Aminobutyraldehyde:NAD+ oxidoreductase (4ABUTD), EC 1.2.1.3
   4-Aminobutanal + H2O + NADP+ <-> 4-Aminobutanoate + 2 H+ + NADPH  (cytosol)
   Genes: k141_192_13

Cofactor and Prosthetic Group Biosynthesis, Thiamine Metabolism
1. 4 hydroxy benzyl alcohol dehydrogenase (4HBADH)
   4-Hydroxy-benzyl alcohol + NAD+ <-> 4-Hydroxybenzaldehyde + H+ + NADH  (cytosol)

PHB byosynthesis
1. Acetoacetyl CoA reductase (AACOAR_syn), EC 1.1.1.36
   Acetoacetyl-CoA + H+ + NADPH <-> (R)-3-Hydroxybutyryl-CoA + NADP+  (cytosol)
   Genes: k141_186_4

Aminosugars metabolism
1. Phosphoacetylglucosamine mutase (ACGAMPM), EC 5.4.2.3
   N-Acetyl-D-glucosamine 6-phosphate <-> N-Acetyl-D-glucosamine 1-phosphate  (cytosol)
   Genes: k141_69_47

Amino acid metabolism: Valine, Leucine and Isoleucine biosynthesis
1. Acetolactate synthase (step 2) (ACLSb)
   2-(alpha-Hydroxyethyl)thiamine diphosphate + Pyruvate -> (S)-2-Acetolactate + Thiamine diphosphate  (cytosol)
   Genes: k141_203_23 or k141_255_33 or k141_255_34

Alternate Carbon, Butanediol Metabolism
1. Acetoin dehydrogenase (ACTD2)
   R Acetoin + CoA + NAD+ -> Acetaldehyde + Acetyl-CoA + H+ + NADH  (cytosol)
   Genes: k141_203_21 or k141_219_40

Vitamins & Cofactor Biosynthesis
1. MNXR85327 (ADOCBIAH), EC 3.5.1.90
   Adenosyl cobinamide + H2O <-> Adenosyl-cobyric acid + 1-Aminopropan-2-ol  (cytosol)

Thiamine metabolism
1. 4 amino 5 hydroxymethyl 2 methylpyrimidine synthetase (AHMMPS)
   5-amino-1-(5-phospho-D-ribosyl)imidazole + 2 H+ -> 4-Amino-5-hydroxymethyl-2-methylpyrimidine + Glycolaldehyde + Phosphate  (cytosol)
   Genes: k141_130_15
2. Thiazole synthesis from xylulose (THZSN_1)
   L-Cysteine + 1-deoxy-D-xylulose + Oxidized ferredoxin + L-Tyrosine -> 4-Hydroxy-benzyl alcohol + 4-Methyl-5-(2-hydroxyethyl)-thiazole + CO2 + Reduced ferredoxin + H2O + 2 H+ + Ammonium + Pyruvate  (cytosol)
   Genes: k141_130_11

Coenzymes and prosthetic groups
1. 4 amino 5 hydroxymethyl 2 methylpyrimidine synthetase (AHMMPS_1)
   5-amino-1-(5-phospho-D-ribosyl)imidazole + H2O -> 4-Amino-5-hydroxymethyl-2-methylpyrimidine + Glycolaldehyde + 0.5 O2 + Phosphate  (cytosol)
   Genes: k141_130_15
2. Biotin synthase (BTS_1), EC 2.8.1.6
   Dethiobiotin + 2 Sulfur -> Biotin + Hydrogen sulfide  (cytosol)
   Genes: k141_190_106

IMP Biosynthesis
1. Phosphoribosylaminoimidazole carboxylase (AIRCr), EC 4.1.1.21
   5-amino-1-(5-phospho-D-ribosyl)imidazole + CO2 <-> 5-amino-1-(5-phospho-D-ribosyl)imidazole-4-carboxylate + H+  (cytosol)
   Genes: k141_70_10 or (k141_70_10 and k141_70_11)

Stickland Reaction
1. Branched-chain-amino-acid transaminase (ILETA2)
   (S)-3-Methyl-2-oxopentanoate + L-Glutamate <-> 2-Oxoglutarate + L-Isoleucine  (cytosol)
   Genes: k141_78_6
2. D-alanine transaminase (ALATA_D), EC 2.6.1.21
   2-Oxoglutarate + D-Alanine <-> D-Glutamate + Pyruvate  (cytosol)
   Genes: k141_41_80 or k141_78_6

Ubiquinone Biosynthesis
1. S-adenosylmethione:2-demthylmenaquinone methyltransferase (menaquinone 8) (AMMQT8)
   2-Demethylmenaquinone 8 + S-Adenosyl-L-methionine + H+ -> S-Adenosyl-L-homocysteine + Menaquinol 8  (cytosol)
   Genes: k141_78_80

beta-Alanine metabolism
1. Nalpha-(beta-alanyl)-L-histidine hydrolase IR (NBAHH_ir)
   L-Carnosine + H2O -> Beta-Alanine + L-Histidine  (cytosol)
   Genes: k141_193_24
2. B alanine pyruvate aminotransferase (APATr), EC 2.6.1.18
   Beta-Alanine + Pyruvate <-> L-Alanine + Malonate semialdehyde  (cytosol)
   Genes: k141_190_107

Cofactor and Prosthetic Group Biosynthesis, Pantothenate and CoA Biosynthesis
1. ATP:pantetheine-4'-phosphate adenylyltransferase (APPAT), EC 2.7.7.3
   ATP + H+ + Pantetheine 4'-phosphate -> Dephospho-CoA + Diphosphate  (cytosol)
   Genes: k141_256_32

Urea cycle/amino group metabolism
1. Arginase (ARGN), EC 3.5.3.1
   L-Arginine + H2O -> Ornithine + Urea  (cytosol)
   Genes: k141_14_34

ARG transport
1. Arginine/ornithine antiporter (ARGORNt7)
   L-Arginine [extracellular space] + Ornithine [cytosol] <-> L-Arginine [cytosol] + Ornithine [extracellular space]
   Genes: k141_106_7

Alternate Carbon and Nitrogen source, Ectoine Metabolism
1. DABA aminotransferase (DABAAT2)
   L-2,4-Diaminobutanoate + 2-Oxoglutarate + H+ <-> L-Aspartate 4-semialdehyde + L-Glutamate  (cytosol)
   Genes: k141_216_53
2. L aspartate semialdehyde dehydrogenase  NADP (ASPSALy)
   L-Aspartate 4-semialdehyde + H2O + NADP+ -> L-Aspartate + 2 H+ + NADPH  (cytosol)
   Genes: k141_43_4

ROS Detoxification
1. Catalase (CAT), EC 1.11.1.21, 1.11.1.6
   2 Hydrogen peroxide -> 2 H2O + O2  (cytosol)
   Genes: k141_41_40 or k141_7_48
2. Superoxide dismutase (SPODM), EC 1.15.1.1
   2 H+ + 2 Superoxide anion -> Hydrogen peroxide + O2  (cytosol)
   Genes: k141_204_39 or k141_7_9

Glycerolipid Synthesis
1. CDAPPA HP (CDAPPA_HP), EC 3.6.1.26
   CDP-Diacylglycerol Hp specific + H2O -> CMP + 2 H+ + Phosphatidic acid Hp specific  (cytosol)
   Genes: k141_7_20
2. DASYN HP (DASYN_HP), EC 2.7.7.41
   CTP + H+ + Phosphatidic acid Hp specific <-> CDP-Diacylglycerol Hp specific + Diphosphate  (cytosol)
   Genes: k141_28_41

Other Amino Acid Metabolism
1. Choline dehydrogenase (CHOLD), EC 1.1.1.1
   Choline + NAD+ -> Betaine aldehyde + H+ + NADH  (cytosol)
   Genes: k141_13_48 or k141_192_11
2. NH4OH dissociation (NH4OHDs)
   H+ + Ammonium hydroxide <-> H2O + Ammonium  (cytosol)

Other function
1. Choline dehydrogenase  FAD dependent (CHOLD2), EC 1.1.99.1
   Choline + FAD -> Betaine aldehyde + FADH2  (cytosol)
   Genes: k141_124_168

Carbon metabolism
1. MNXR26399 (COCO2)
   Carbon monoxide + 2 Oxidized ferredoxin + H2O <-> CO2 + 2 Reduced ferredoxin + 2 H+  (cytosol)
   Genes: k141_211_5 and k141_211_7

Sulfite metabolism
1. Cyanide sulfurtransferase (CYANST), EC 2.8.1.1
   Hydrogen cyanide + Thiosulfate -> H+ + Sulfite + Thiocyanate  (cytosol)
   Genes: k141_124_82 or k141_41_66 or k141_43_11 or k141_99_68
2. 3-Mercaptopyruvate:Cyanide Sulfurtransferase (HMR_6515)
   Mercaptopyruvate + Sulfite -> Pyruvate + Thiosulfate  (cytosol)
   Genes: k141_41_66

UTP/CTP de novo Synthesis
1. DHORD3, EC 1.3.3.1
   (S)-Dihydroorotate + Menaquinone 6 -> Menaquinol 6 + Orotate  (cytosol)
   Genes: k141_195_180

Alternate Carbon, Ascorbate and Aldarate Metabolism
1. 2 5 diketo D gluconate reductase (DKGLCNR3)
   2,5-diketo-D-gluconate + H+ + NADPH -> 2-Dehydro-D-gluconate + NADP+  (cytosol)
   Genes: k141_81_6

Pyrimidine catabolism
1. Dihydrouracil dehydrogenase (NADP) (DURAD), EC 1.3.1.2
   5,6-dihydrouracil + NADP+ <-> H+ + NADPH + Uracil  (cytosol)
   Genes: k141_182_14 or (k141_182_14 and k141_69_10)

Methionine Salvage
1. Enolase-phosphatase E1 (ENOPH), EC 3.1.3.77
   2,3-diketo-5-methylthio-1-phosphopentane + H2O -> 1,2-Dihydroxy-5-(methylthio)pent-1-en-3-one + Phosphate  (cytosol)

Methane metabolism
1. Formate dehydrogenase (FDH), EC 1.2.1.2
   Formate + NAD+ -> CO2 + NADH  (cytosol)
   Genes: k141_106_24 or k141_120_39 or k141_35_125 or k141_41_9 or k141_87_1 or k141_99_30 or (k141_224_7 and k141_87_1) or (k141_224_10 and k141_224_11 and k141_224_12 and k141_224_9)

Photosynthesis
1. Ferredoxin---NADP+ reductase (FNOR), EC 1.18.1.2
   2 Reduced ferredoxin + H+ + NADP+ <-> 2 Oxidized ferredoxin + NADPH  (cytosol)
   Genes: k141_219_38 or (k141_195_178 and k141_219_38)

Cholesterol metabolism
1. Farnesyltranstransferase (FRTT), EC 2.5.1.29
   Farnesyl diphosphate + Isopentenyl diphosphate -> Geranylgeranyl diphosphate + Diphosphate  (cytosol)
   Genes: k141_249_26 or k141_28_39 or k141_69_36

Putative Transporters
1. D-glucarate transport via proton symport, reversible (GLCRt2r)
   D-Glucarate [extracellular space] + H+ [extracellular space] -> D-Glucarate [cytosol] + H+ [cytosol]
   Genes: k141_220_87
2. 4-aminobutyrate/glutamate antiport (GLUABUTt7)
   4-Aminobutanoate [cytosol] + L-Glutamate [extracellular space] <-> 4-Aminobutanoate [extracellular space] + L-Glutamate [cytosol]
   Genes: k141_42_2

Glucan Metabolism
1. Glucan hydrolysis by beta-1,4- and beta-1,3 glucosidase (GLS)
   Beta-1,3/1,4-glucan (Barley, n=4, Glc beta1->3,4 Glc) + 3 H2O -> 4 D-Glucose  (cytosol)
   Genes: k141_63_17
2. Glucan hydrolysis by beta-1,4- and beta-1,3 glucosidase (GLS2)
   Beta-1,3/1,4-glucan (Barley, n=6, Glc beta1->3,4 Glc) + 5 H2O -> 6 D-Glucose  (cytosol)
   Genes: k141_63_17

Calvin cycle/Pentose phosphate pathway
1. Glyoxalase I; Ni-dependent (GLYOX_1), EC 4.4.1.5
   (R)-S-Lactoylglutathione <-> Reduced glutathione + Methylglyoxal  (cytosol)
   Genes: k141_204_44

Hydrogen production
1. Bidirectional [NiFe] Hydrogenase (H2ASE_syn), EC 1.12.1.3, 1.12.1.5
   H+ + NADPH <-> Hydrogen + NADP+  (cytosol)
   Genes: k141_195_153 and k141_96_96

Phenylacetyl-CoA pathway
1. 3-hydroxyadipyl-CoA dehydrogenase (HADPCOADH)
   (3S)-3-Hydroxyadipyl-CoA -> Hydrogen + 3-Oxoadipyl-CoA  (cytosol)
   Genes: k141_75_5

Teichoic acid biosynthesis
1. Trans-hexaprenyltranstransferase (HEXTT), EC 2.5.1.-
   All trans Hexaprenyl diphosphate + Isopentenyl diphosphate -> All-trans-Heptaprenyl diphosphate + Diphosphate  (cytosol)
   Genes: k141_69_36

Tyrosine metabolism
1. 2-hydroxyhepta-2,4-diene-1,7-dioate isomerase (HHDDI)
   2-Hydroxyhepta-2-4-dienedioate <-> 2-Oxohept-3-ene-1,7-dioate  (cytosol)
   Genes: k141_21_11
2. 2-oxo-hept-3-ene-1,7-dioate hydratase (OHEDH), EC 4.2.1.-
   2-Oxohept-3-ene-1,7-dioate + H2O -> 2,4-Dihydroxyhept-2-enedioate  (cytosol)
   Genes: k141_197_9

Transport of unknown mechanism
1. IBTOLt
   Isobutanol [cytosol] -> Isobutanol [extracellular space]
2. Inorganic phosphate exchange, diffusion (PIt)
   Phosphate [cytosol] -> Phosphate [extracellular space]
   Genes: k141_91_2

Citrate cycle (TCA cycle)
1. Isocitrate dehydrogenase (NAD) (ICDHx), EC 1.1.1.286, 1.1.1.41
   Isocitrate + NAD+ <-> 2-Oxoglutarate + CO2 + NADH  (cytosol)
   Genes: k141_195_5

Fatty acid elongation
1. B-ketoacyl synthetase (palmitate, n-C16:0) (KAS8), EC 2.3.1.41, 2.3.1.85
   Acetyl-CoA + 20 H+ + 7 Malonyl CoA + 14 NADPH -> 7 CO2 + 8 CoA + 6 H2O + Hexadecanoate (n-C16:0) + 14 NADP+  (cytosol)
   Genes: k141_13_13 or (k141_195_49 and k141_195_53) or (k141_195_49 and k141_195_51 and k141_195_52 and k141_216_35) or (k141_195_49 and k141_195_51 and k141_195_52 and k141_195_53 and k141_204_78 and k141_28_46)

Laminarine Metabolism
1. Laminaribiase (LMN2)
   H2O + Laminaribiose -> 2 D-Glucose  (cytosol)
   Genes: k141_63_17

Cofactor and Prosthetic Group Biosynthesis, Terpenoid backbone biosynthesis
1. 2-C-methyl-D-erythritol 4-phosphate cytidylyltransferase (MEPCT_1)
   2-C-methyl-D-erythritol 4-phosphate + CTP + H+ -> 4-(cytidine 5'-diphospho)-2-C-methyl-D-erythritol + Diphosphate  (cytosol)
   Genes: k141_43_94

Inositol phosphate metabolism
1. Myo Inositol 1 phosphate synthase (MI1PS), EC 5.5.1.4
   D-Glucose 6-phosphate -> 1D-myo-Inositol 1-phosphate  (cytosol)
   Genes: k141_114_3

1 2 Propanediol Catabolism
1. Methylmalonate-semialdehyde dehydrogenase (propanol) (MMSAD2), EC 1.2.1.87
   CoA + NAD+ + Propanal -> H+ + NADH + Propanoyl-CoA  (cytosol)
   Genes: k141_197_10 or k141_254_43

Inositol Metabolism
1. Methylmalonate-semialdehyde dehydrogenase (malonic semialdehyde) (MMSAD3), EC 1.2.1.18, 1.2.1.27
   CoA + Malonate semialdehyde + NAD+ -> Acetyl-CoA + CO2 + NADH  (cytosol)
   Genes: k141_254_43

Mannitol Metabolism
1. Mannitol dehydrogenase (fructose) (MNLDH2), EC 1.1.1.11, 1.1.1.67
   D-Mannitol + NAD+ -> D-Fructose + H+ + NADH  (cytosol)
   Genes: k141_113_54
2. Mannitol dehydrogenase (MNLDHr), EC 1.1.1.255
   D-Mannitol + NAD+ <-> H+ + D-Mannose + NADH  (cytosol)
   Genes: k141_113_54

Cofactor biosynthesis: Folate biosynthesis
1. 5, 10 methylenetetrahydrofolate reductase NADPH (MTHFR3_1), EC 1.5.1.20
   2 H+ + 5,10-Methylenetetrahydrofolate + NADPH -> 5-Methyltetrahydrofolate + NADP+  (cytosol)
   Genes: k141_77_10

Nitrite metabolism
1. NAR_syn_2
   Reduced ferredoxin + 2 H+ + Nitrate -> Oxidized ferredoxin + H2O + Nitrite  (cytosol)
   Genes: k141_106_24
2. NTRARz
   Nitrate + Reduced thioredoxin -> H2O + Nitrite + Oxidized thioredoxin  (cytosol)
   Genes: k141_174_22

Other
1. Ammomnium proton dissociation (NH3c)
   H+ + Ammonia <-> Ammonium  (cytosol)
   Genes: none (spontaneous)

NO3 transport
1. Nitrate transport, extracellular (NO3t)
   Nitrate [extracellular space] <-> Nitrate [cytosol]
   Genes: k141_96_42 or k141_96_61

Biomass and maintenance functions
1. Nucleoside-triphosphatase (ATP) (NTP1), EC 3.6.1.15, 3.6.1.3, 3.6.1.5, 3.6.1.8, 3.6.3.1, 3.6.3.10, 3.6.3.11, 3.6.3.12, 3.6.3.14, 3.6.3.15, 3.6.3.16, 3.6.3.17, 3.6.3.18, 3.6.3.19, 3.6.3.2, 3.6.3.20, 3.6.3.21, 3.6.3.22, 3.6.3.23, 3.6.3.24, 3.6.3.25, 3.6.3.26, 3.6.3.27, 3.6.3.28, 3.6.3.29, 3.6.3.3, 3.6.3.30, 3.6.3.31, 3.6.3.32, 3.6.3.33, 3.6.3.34, 3.6.3.35, 3.6.3.36, 3.6.3.37, 3.6.3.38, 3.6.3.39, 3.6.3.4, 3.6.3.40, 3.6.3.41, 3.6.3.42, 3.6.3.43, 3.6.3.44, 3.6.3.46, 3.6.3.47, 3.6.3.48, 3.6.3.49, 3.6.3.5, 3.6.3.50, 3.6.3.51, 3.6.3.52, 3.6.3.53, 3.6.3.54, 3.6.3.6, 3.6.3.7, 3.6.3.8, 3.6.3.9, 3.6.4.1, 3.6.4.10, 3.6.4.11, 3.6.4.12, 3.6.4.13, 3.6.4.2, 3.6.4.3, 3.6.4.4, 3.6.4.5, 3.6.4.6, 3.6.4.7, 3.6.4.8, 3.6.4.9
   ATP + H2O -> ADP + H+ + Phosphate  (cytosol)
   Genes: k141_255_101 or k141_35_40
2. ATP maintenance requirement (ATPM), EC 3.6.1.15, 3.6.1.3, 3.6.1.5
   ATP + H2O -> ADP + H+ + Phosphate  (cytosol)

Tryptophan metabolism
1. ODH2E
   2 Oxoadipate + CoA + NAD+ -> CO2 + Glutaryl-CoA mitochondria + NADH  (cytosol)
   Genes: k141_190_161
2. Tryptophan transaminase (TRPTA), EC 2.6.1.27
   2-Oxoglutarate + L-Tryptophan <-> L-Glutamate + Indolepyruvate  (cytosol)
   Genes: k141_174_27 or k141_241_4 or k141_57_19 or k141_96_103

Porphyrin and chlorophyll metabolism
1. PC2DHG
   Dihydrosirohydrochlorin + NADP+ -> H+ + NADPH + Sirohydrochlorin  (cytosol)
   Genes: k141_124_31

Gluconeogenesis
1. Pyruvate dehydrogenase (lipoamide) (PDHa), EC 1.2.4.1
   H+ + Lipoamide + Pyruvate -> S-Acetyldihydrolipoamide + CO2  (cytosol)
   Genes: k141_203_23 or (k141_190_160 and k141_203_23) or (k141_190_160 and k141_203_23 and k141_215_3)
2. Pyruvate dehydrogenase (dihydrolipoamide) reversible (PDHbr), EC 2.3.1.12, 2.3.1.168
   S-Acetyldihydrolipoamide + CoA <-> Acetyl-CoA + Dihydrolipoamide  (cytosol)
   Genes: k141_190_160 or k141_203_22

Phenylalanine metabolism
1. Phenethylamine oxidase (PEAMNO), EC 1.4.3.21, 1.4.3.22, 1.4.3.4, 1.4.3.6
   H2O + O2 + Phenethylamine -> Hydrogen peroxide + Ammonium + Phenylacetaldehyde  (cytosol)
2. D Amino acid dehydrogenase  phe D (PHET)
   FAD + H2O + D-phenylalanine + 2 H+ -> FADH2 + Ammonium + Phenylpyruvate  (cytosol)
   Genes: k141_21_21

Aromatic Compounds Degradation, Phenylacetyl CoA Catabolom
1. Phenethylamine pqq  oxidoreductase  deaminating (PEAMNO2pp)
   H2O + Phenethylamine + Pyrroloquinoline-quinone -> Ammonium + Phenylacetaldehyde + Reduced pyrroloquinoline-quinone  (periplasm)

Pyruvate metabolism/TCA Reactions
1. Phosphoenolpyruvate carboxylase (PEPC)
   Bicarbonate + Phosphoenolpyruvate -> Oxaloacetate + Phosphate  (cytosol)
   Genes: k141_7_61

Aromatic Compounds Degradation, Homogentisate pathway
1. L Phenylalanine tetrahydrobiopterinoxygen oxidoreductase  Tetrahydromonapterin (PHETHPTOX3)
   O2 + L-Phenylalanine + Tetrahydromonapterin -> Dihydromonapterin + H2O + L-Tyrosine  (cytosol)

Phosphonate and phosphate metabolism
1. PHNO
   H2O + NAD+ + Phosphonate <-> 3 H+ + NADH + Phosphate  (cytosol)
   Genes: k141_35_101 or k141_35_102

CoA Biosynthesis
1. 4'-Phosphopantothenate:L-cysteine ligase (PPNCL3), EC 6.3.2.5
   D-4'-Phosphopantothenate + ATP + L-Cysteine -> N-((R)-4-Phosphopantothenoyl)-L-cysteine + AMP + H+ + Diphosphate  (cytosol)
   Genes: k141_256_27

Amino acid metabolism: Proline and Arginine metabolism
1. Prolyl 4-hydroxylase (PROAKGOX1), EC 1.14.11.2
   2-Oxoglutarate + O2 + L-Proline -> Trans 4 Hydroxy L proline + CO2 + Succinate  (cytosol)

Translation
1. Pseudouridylate synthase (PSUDS)
   Alpha-D-Ribose 5-phosphate + Uracil -> H2O + Pseudouridine 5 phosphate  (cytosol)
   Genes: k141_195_58 or k141_30_2

Vitamin B6 metabolism
1. Pyridoxine:NADP+ 4-oxidoreductase (PYDXOR), EC 1.1.1.65
   H+ + NADPH + Pyridoxal -> NADP+ + Pyridoxine  (cytosol)
   Genes: k141_249_28 or k141_41_79

Raffinose Metabolism
1. Raffinose hydrolyzing enzyme (RAFH), EC 3.2.1.26
   H2O + Raffinose -> D-Fructose + Melibiose  (cytosol)

siderophore biosynthesis
1. Salicylate synthase (SALSYN), EC 4.2.99.21
   Isochorismate -> Pyruvate + Salicylate  (cytosol)
   Genes: k141_13_6

superoxide radicals degradation
1. Superoxide dismutase (SPODMpp), EC 1.15.1.1
   2 H+ + 2 Superoxide anion -> Hydrogen peroxide + O2  (periplasm)
   Genes: k141_204_49

FUM transport
1. Succinate:fumarate antiporter (SUCFUMt)
   Fumarate [extracellular space] + Succinate [cytosol] <-> Fumarate [cytosol] + Succinate [extracellular space]
   Genes: k141_35_63

Sulfur Cysteine and methionine metabolism
1. Ferredoxin-sulfite reductase (SULR_syn), EC 1.8.7.1
   6 Reduced ferredoxin + 8 H+ + Sulfite -> 6 Oxidized ferredoxin + 3 H2O + Hydrogen sulfide  (cytosol)
   Genes: k141_43_111

Aminosugar metabolism
1. UDP-N-acetyl-D-glucosamine 2-epimerase (Hydrolysis) (UAG2EMA), EC 3.2.1.183, 5.1.3.14, 5.1.3.7
   H2O + UDP-N-acetyl-D-glucosamine <-> N-Acetyl-D-mannosamine + H+ + UDP  (cytosol)
   Genes: k141_169_51 or k141_169_56 or k141_78_21
2. UDP-N-acetylglucosamine 4-epimerase (UAG4Ei), EC 5.1.3.2, 5.1.3.7
   UDP-N-acetyl-D-glucosamine <-> UDP-N-acetyl-D-galactosamine  (cytosol)
   Genes: k141_169_51 or k141_190_123

UREA CYCLE
1. Urease (UREA), EC 3.5.1.5
   H2O + 2 H+ + Urea -> CO2 + 2 Ammonium  (cytosol)
   Genes: k141_43_68